Lactobacillus acidophilus strain MN-BM-F01 (Tjmoutinho/Lactobacillus): Folate biosynthesis
Organism: Lactobacillus acidophilus
10 reactions and 4 genes.
The model file names no subsystems; reactions are grouped by the subsystem or pathway that their identifiers have in BiGG, VMH, KEGG or MetaCyc, so a group may be only a fragment of its pathway.

1. 2-amino-4-hydroxy-6-hydroxymethyl-7,8-dihydropteridine-diphosphate:4-aminobenzoate 2-amino-4-hydroxydihydropteridine-6-methenyltransferase, EC 2.5.1.15
   ABEE + 2-Amino-4-hydroxy-6-hydroxymethyl-7-8-dihydropteridinediphosphate -> PPi + H+ + Dihydropteroate  (cytosol)
   Genes: 1579__SBML_DOT!SBML_DOT__peg_._1465

2. 2-amino-4-hydroxy-6-hydroxymethyl-7,8-dihydropteridine:4-aminobenzoate 2-amino-4-hydroxydihydropteridine-6-methenyltransferase, EC 2.5.1.15
   ABEE + 6-hydroxymethyl dihydropterin <-> H2O + Dihydropteroate  (cytosol)
   Genes: 1579__SBML_DOT!SBML_DOT__peg_._1465

3. 7,8-dihydropteroate:L-glutamate ligase (ADP-forming), EC 6.3.2.12, 6.3.2.17
   ATP + L-Glutamate + Dihydropteroate -> ADP + Phosphate + H+ + Dihydrofolate  (cytosol)
   Genes: 1579__SBML_DOT!SBML_DOT__peg_._696 and 1579__SBML_DOT!SBML_DOT__peg_._696

4. GTP 8,9-hydrolase, EC 3.5.4.16
   H2O + GTP -> Formamidopyrimidine nucleoside triphosphate  (cytosol)
   Genes: 1579__SBML_DOT!SBML_DOT__peg_._2006

5. formamidopyrimidine nucleoside triphosphate amidohydrolase, EC 3.5.4.16
   H2O + Formamidopyrimidine nucleoside triphosphate <-> Formate + H+ + 2,5-Diaminopyrimidine nucleoside triphosphate  (cytosol)
   Genes: 1579__SBML_DOT!SBML_DOT__peg_._2006

6. 2,5-Diaminopyrimidine nucleoside triphosphate mutase, EC 3.5.4.16
   2,5-Diaminopyrimidine nucleoside triphosphate <-> 2,5-Diamino-6-(5'-triphosphoryl-3',4'-trihydroxy-2'-oxopentyl)- amino-4-oxopyrimidine  (cytosol)
   Genes: 1579__SBML_DOT!SBML_DOT__peg_._2006

7. 2-Amino-4-hydroxy-6-(erythro-1,2,3-trihydroxypropyl) dihydropteridine triphosphate hydrolase, EC 3.5.4.16
   2,5-Diamino-6-(5'-triphosphoryl-3',4'-trihydroxy-2'-oxopentyl)- amino-4-oxopyrimidine -> H2O + 7,8-Dihydroneopterin 3'-triphosphate  (cytosol)
   Genes: 1579__SBML_DOT!SBML_DOT__peg_._2006

8. Dihydroneopterin triphosphate pyrophosphatase, EC 3.6.1.-, 3.6.1.67
   H2O + 7,8-Dihydroneopterin 3'-triphosphate -> PPi + 2 H+ + Dihydroneopterin phosphate  (cytosol)
   Genes: 1579__SBML_DOT!SBML_DOT__peg_._223

9. Dihydroneopterin monophosphate dephosphorylase, EC 3.6.1.-
   H2O + Dihydroneopterin phosphate -> Phosphate + Dihydroneopterin  (cytosol)
   Genes: 1579__SBML_DOT!SBML_DOT__peg_._223

10. Tetrahydrofolate:L-glutamate gamma-ligase (ADP-forming), EC 6.3.2.17
   ATP + L-Glutamate + Tetrahydrofolate -> ADP + Phosphate + H+ + THF-L-glutamate  (cytosol)
   Genes: 1579__SBML_DOT!SBML_DOT__peg_._696 and 1579__SBML_DOT!SBML_DOT__peg_._696

Genes: 1579__SBML_DOT!SBML_DOT__peg_._1465, 1579__SBML_DOT!SBML_DOT__peg_._223, 1579__SBML_DOT!SBML_DOT__peg_._2006, 1579__SBML_DOT!SBML_DOT__peg_._696